B_longum_subsp_longum (behzadk/ParaGEM): Cell wall
Organism: an organism or community that the file does not name
8 reactions.
The model file names no subsystems; reactions are grouped by the subsystem or pathway that their identifiers have in BiGG, VMH, KEGG or MetaCyc, so a group may be only a fragment of its pathway.

reaction | equation | compartment | EC | gene rule | PMID
LIPO1S24_BS: Lipoteichoic acid synthesis  n24   linked  glucose substituted | 2400 UDPglucose + 2400 CDPglycerol + Diglucosyl 1 2 diacylglycerol => 2400 CMP + 4800 H+ + 2400 UDP + Lipoteichoic acid n24 linked glucose substituted | cytosol | - | - | -
LIPO2S24_BS: Lipoteichoic acid synthesis  n24   linked  N acetylglucosamine substituted | 2400 UDP-N-acetyl-D-glucosamine + 2400 CDPglycerol + Diglucosyl 1 2 diacylglycerol => 2400 CMP + 4800 H+ + 2400 UDP + Lipoteichoic acid n24 linked N acetyl D glucosamine | cytosol | - | - | -
LIPO3S24_BS: Lipoteichoic acid synthesis  n24   unliked  D alanine substituted | 2400 D-Alanine + 2400 ATP + 2400 H2O + 2400 CDPglycerol + Diglucosyl 1 2 diacylglycerol => 2400 AMP + 2400 CMP + 4800 H+ + 2400 Diphosphate + Lipoteichoic acid n24 linked D alanine substituted | cytosol | - | - | -
LIPO4S24_BS: Lipoteichoic acid synthesis  n24   linked  unsubstituted | 2400 CDPglycerol + Diglucosyl 1 2 diacylglycerol => 2400 CMP + 2400 H+ + Lipoteichoic acid n24 linked unsubstituted | cytosol | - | - | -
PPTGS_BS: Peptidoglycan subunit synthesis | Undecaprenyl-diphospho-N-acetylmuramoyl-(N-acetylglucosamine)-L-ala-D-glu-meso-2,6-diaminopimeloyl-D-ala-D-ala => H+ + Undecaprenyl diphosphate + Peptidoglycan subunit of Bacillus subtilis | cytosol | - | - | -
TECA1S45: Glycerol teichoic acid  n45   unlinked  unsubstituted | UDP-N-acetyl-D-glucosamine + UDP-N-acetyl-D-mannosamine + 45 CDPglycerol => 45 CMP + 46 H+ + UDP + UMP + Glycerol teichoic acid n45 unlinked unsubstituted | cytosol | - | - | -
TECA2S45: Glycerol teichoic acid  n45   unlinked  D ala substituted | 45 D-Alanine + 45 ATP + 45 H2O + UDP-N-acetyl-D-glucosamine + UDP-N-acetyl-D-mannosamine + 45 CDPglycerol => 45 AMP + 45 CMP + 91 H+ + 45 Diphosphate + UDP + UMP + Glycerol teichoic acid n45 unlinked D ala substituted | cytosol | - | - | -
TECA3S45: Glycerol teichoic acid  n45   unlinked  glucose substituted | H2O + UDP-N-acetyl-D-glucosamine + UDP-N-acetyl-D-mannosamine + 45 UDPglucose + 45 CDPglycerol => 45 CMP + 91 H+ + 46 UDP + UMP + Glycerol teichoic acid n45 unlinked glucose substituted | cytosol | - | - | -